Estrogen metabolism in Homo sapiens
Subsystem of Recon4_BRCA (SysBioChalmers/EnzymeConstrained_humanModels), a genome-scale metabolic model of Homo sapiens. It holds 58 reactions and 66 genes.

1. Unspecific Monooxygenase (HMR_2029), EC 1.14.14.1
   2 H+ + O2 + testosterone -> 19-hydroxytestosterone + H2O  (cytosol)
   Genes: CYP3A43 or CYP2D6 or CYP3A5 or CYP2C18 or CYP2E1 or CYP2J2 or CYP19A1 or CYP1B1 or CYP2C9 or CYP2C8 or CYP1A1 or CYP1A2 or CYP4B1 or CYP2U1 or CYP3A4 or CYP3A7 or CYP2S1 or CYP4F11 or CYP4Z1 or CYP4F12 or CYP4X1 or CYP4F8 or CYP2B6 or CYP2F1 or CYP2A13 or CYP2A7 or CYP2A6

2. HMR_2030, EC 1.14.14.1
   19-hydroxytestosterone + 2 H+ + O2 -> 19-oxo-testosterone + 2 H2O  (cytosol)
   Genes: CYP3A43 or CYP2D6 or CYP3A5 or CYP2C18 or CYP2E1 or CYP2J2 or CYP19A1 or CYP1B1 or CYP2C9 or CYP2C8 or CYP1A1 or CYP1A2 or CYP4B1 or CYP2U1 or CYP3A4 or CYP3A7 or CYP2S1 or CYP4F11 or CYP4Z1 or CYP4F12 or CYP4X1 or CYP4F8 or CYP2B6 or CYP2F1 or CYP2A13 or CYP2A7 or CYP2A6

3. HMR_2031, EC 1.14.14.1
   19-oxo-testosterone + 2 H+ + O2 -> estradiol-17beta + formate + H2O  (cytosol)
   Genes: CYP3A43 or CYP2D6 or CYP3A5 or CYP2C18 or CYP2E1 or CYP2J2 or CYP19A1 or CYP1B1 or CYP2C9 or CYP2C8 or CYP1A1 or CYP1A2 or CYP4B1 or CYP2U1 or CYP3A4 or CYP3A7 or CYP2S1 or CYP4F11 or CYP4Z1 or CYP4F12 or CYP4X1 or CYP4F8 or CYP2B6 or CYP2F1 or CYP2A13 or CYP2A7 or CYP2A6

4. HMR_2042, EC 1.14.14.1
   estradiol-17beta + H+ + NADPH + O2 -> 2-hydroxyestradiol-17beta + H2O + NADP+  (cytosol)
   Genes: CYP3A43 or CYP2D6 or CYP3A5 or CYP2C18 or CYP2E1 or CYP2J2 or CYP19A1 or CYP1B1 or CYP2C9 or CYP2C8 or CYP1A1 or CYP1A2 or CYP4B1 or CYP2U1 or CYP3A4 or CYP3A7 or CYP2S1 or CYP4F11 or CYP4Z1 or CYP4F12 or CYP4X1 or CYP4F8 or CYP2B6 or CYP2F1 or CYP2A13 or CYP2A7 or CYP2A6

5. HMR_2044, EC 2.1.1.6
   2-hydroxy-3-methoxy-17beta-estradiol + SAH <-> 2-hydroxyestradiol-17beta + SAM  (cytosol)
   Genes: COMT or LRRC51

6. HMR_2045, EC 2.1.1.6
   2-hydroxyestradiol-17beta + SAM <-> 2-methoxyestradiol-17beta + SAH  (cytosol)
   Genes: COMT or LRRC51

7. HMR_2099, EC 1.11.1.7, 1.11.1.8, 1.11.2.2
   17beta-estradiol-2,3-semiquinone + 2 H+ + H2O <-> 2-hydroxyestradiol-17beta + H2O2  (cytosol)
   Genes: MPO or TPO or PRDX6 or EPX or LPO

8. HMR_2046, EC 1.14.13.67
   estradiol-17beta + H+ + NADPH + O2 -> 4-hydroxy-17beta-estradiol + H2O + NADP+  (cytosol)
   Genes: CYP3A4

9. HMR_2048, EC 2.1.1.6
   4-hydroxy-17beta-estradiol + SAM <-> 4-methoxy-17beta-estradiol + SAH  (cytosol)
   Genes: COMT or LRRC51

10. Peroxidase (HMR_2088), EC 1.11.1.7, 1.11.1.8, 1.11.2.2
   17beta-estradiol-3,4-semiquinone + 2 H2O <-> 4-hydroxy-17beta-estradiol + H2O2  (cytosol)
   Genes: MPO or TPO or PRDX6 or EPX or LPO

11. HMR_2032, EC 1.14.14.1
   4-androstene-3,17-dione + 2 H+ + O2 -> 19-hydroxyandrostenedione + H2O  (cytosol)
   Genes: CYP3A43 or CYP2D6 or CYP3A5 or CYP2C18 or CYP2E1 or CYP2J2 or CYP19A1 or CYP1B1 or CYP2C9 or CYP2C8 or CYP1A1 or CYP1A2 or CYP4B1 or CYP2U1 or CYP3A4 or CYP3A7 or CYP2S1 or CYP4F11 or CYP4Z1 or CYP4F12 or CYP4X1 or CYP4F8 or CYP2B6 or CYP2F1 or CYP2A13 or CYP2A7 or CYP2A6

12. HMR_2033, EC 1.14.14.1
   19-hydroxyandrostenedione + 2 H+ + O2 -> 19-oxoandrostenedione + 2 H2O  (cytosol)
   Genes: CYP3A43 or CYP2D6 or CYP3A5 or CYP2C18 or CYP2E1 or CYP2J2 or CYP19A1 or CYP1B1 or CYP2C9 or CYP2C8 or CYP1A1 or CYP1A2 or CYP4B1 or CYP2U1 or CYP3A4 or CYP3A7 or CYP2S1 or CYP4F11 or CYP4Z1 or CYP4F12 or CYP4X1 or CYP4F8 or CYP2B6 or CYP2F1 or CYP2A13 or CYP2A7 or CYP2A6

13. HMR_2034, EC 1.14.14.1
   19-oxoandrostenedione + 2 H+ + O2 -> estrone + formate + H2O  (cytosol)
   Genes: CYP3A43 or CYP2D6 or CYP3A5 or CYP2C18 or CYP2E1 or CYP2J2 or CYP19A1 or CYP1B1 or CYP2C9 or CYP2C8 or CYP1A1 or CYP1A2 or CYP4B1 or CYP2U1 or CYP3A4 or CYP3A7 or CYP2S1 or CYP4F11 or CYP4Z1 or CYP4F12 or CYP4X1 or CYP4F8 or CYP2B6 or CYP2F1 or CYP2A13 or CYP2A7 or CYP2A6

14. HMR_2036, EC 1.1.1.62
   estrone + H+ + NADPH -> estradiol-17beta + NADP+  (cytosol)
   Genes: HSD17B6 or HSD17B2 or HSD17B1 or HSD17B7 or HSD17B12 or HSD17B11 or HSD17B8

15. HMR_2037, EC 2.8.2.4
   estrone + PAPS -> estrone 3-sulfate + PAP  (cytosol)
   Genes: SULT1E1

16. HMR_2038, EC 3.1.6.1, 3.1.6.2
   estrone 3-sulfate + H2O -> estrone + sulfate  (cytosol)
   Genes: ARSD or STS or ARSL

17. HMR_2049, EC 1.14.13.67
   estrone + H+ + NADPH + O2 -> 4-hydroxyestrone + H2O + NADP+  (cytosol)
   Genes: CYP3A4

18. HMR_2052, EC 2.1.1.6
   4-hydroxyestrone + SAM <-> 4-methoxyestrone + SAH  (cytosol)
   Genes: COMT or LRRC51

19. HMR_2076, EC 1.11.1.7, 1.11.1.8, 1.11.2.2
   4-hydroxyestrone + H2O2 <-> estrone-3,4-semiquinone + 2 H+ + H2O  (cytosol)
   Genes: MPO or TPO or PRDX6 or EPX or LPO

20. HMR_2053, EC 1.14.14.1
   estrone + H+ + NADPH + O2 -> 16alpha-hydroxyestrone + H2O + NADP+  (cytosol)
   Genes: CYP3A43 or CYP2D6 or CYP3A5 or CYP2C18 or CYP2E1 or CYP2J2 or CYP19A1 or CYP1B1 or CYP2C9 or CYP2C8 or CYP1A1 or CYP1A2 or CYP4B1 or CYP2U1 or CYP3A4 or CYP3A7 or CYP2S1 or CYP4F11 or CYP4Z1 or CYP4F12 or CYP4X1 or CYP4F8 or CYP2B6 or CYP2F1 or CYP2A13 or CYP2A7 or CYP2A6

21. HMR_2055, EC 1.14.13.67
   estrone + H+ + NADPH + O2 -> 2-hydroxyestrone + H2O + NADP+  (cytosol)
   Genes: CYP3A4

22. HMR_2058, EC 2.1.1.6
   2-hydroxyestrone + SAM <-> 2-methoxyestrone + SAH  (cytosol)
   Genes: COMT or LRRC51

23. HMR_2060, EC 2.1.1.6
   2-hydroxy-3-methoxyestrone + SAH <-> 2-hydroxyestrone + SAM  (cytosol)
   Genes: COMT or LRRC51

24. HMR_2061, EC 1.11.1.7, 1.11.1.8, 1.11.2.2
   2-hydroxyestrone + H2O2 <-> estrone-2,3-semiquinone + 2 H+ + H2O  (cytosol)
   Genes: MPO or TPO or PRDX6 or EPX or LPO

25. HMR_2043, EC 1.14.14.1
   estradiol-17beta + H+ + NADPH + O2 -> 2-hydroxyestradiol-17beta + H2O + NADP+  (endoplasmic reticulum)
   Genes: CYP3A43 or CYP2D6 or CYP3A5 or CYP2C18 or CYP2E1 or CYP2J2 or CYP19A1 or CYP1B1 or CYP2C9 or CYP2C8 or CYP1A1 or CYP1A2 or CYP4B1 or CYP2U1 or CYP3A4 or CYP3A7 or CYP2S1 or CYP4F11 or CYP4Z1 or CYP4F12 or CYP4X1 or CYP4F8 or CYP2B6 or CYP2F1 or CYP2A13 or CYP2A7 or CYP2A6

26. HMR_2047, EC 1.14.13.67
   estradiol-17beta + H+ + NADPH + O2 -> 4-hydroxy-17beta-estradiol + H2O + NADP+  (endoplasmic reticulum)
   Genes: CYP3A4

27. HMR_2051, EC 1.14.13.67
   estrone + H+ + NADPH + O2 -> 4-hydroxyestrone + H2O + NADP+  (endoplasmic reticulum)
   Genes: CYP3A4

28. HMR_2078, EC 1.11.1.7, 1.11.1.8, 1.11.2.2
   4-hydroxyestrone + H2O2 <-> estrone-3,4-semiquinone + 2 H+ + H2O  (endoplasmic reticulum)
   Genes: MPO or TPO or PRDX6 or EPX or LPO

29. HMR_2054, EC 1.14.14.1
   estrone + H+ + NADPH + O2 -> 16alpha-hydroxyestrone + H2O + NADP+  (endoplasmic reticulum)
   Genes: CYP3A43 or CYP2D6 or CYP3A5 or CYP2C18 or CYP2E1 or CYP2J2 or CYP19A1 or CYP1B1 or CYP2C9 or CYP2C8 or CYP1A1 or CYP1A2 or CYP4B1 or CYP2U1 or CYP3A4 or CYP3A7 or CYP2S1 or CYP4F11 or CYP4Z1 or CYP4F12 or CYP4X1 or CYP4F8 or CYP2B6 or CYP2F1 or CYP2A13 or CYP2A7 or CYP2A6

30. HMR_2057, EC 1.14.13.67
   estrone + H+ + NADPH + O2 -> 2-hydroxyestrone + H2O + NADP+  (endoplasmic reticulum)
   Genes: CYP3A4

31. HMR_2059, EC 2.1.1.6
   2-hydroxyestrone + SAM <-> 2-methoxyestrone + SAH  (endoplasmic reticulum)
   Genes: COMT or LRRC51

32. HMR_2063, EC 1.11.1.7, 1.11.1.8, 1.11.2.2
   2-hydroxyestrone + H2O2 <-> estrone-2,3-semiquinone + 2 H+ + H2O  (endoplasmic reticulum)
   Genes: MPO or TPO or PRDX6 or EPX or LPO

33. HMR_2068, EC 2.5.1.18
   2-hydroxyestrone-1-S-glutathione <-> estrone-2,3-quinone + GSH  (cytosol)
   Genes: MGST1 or GSTO2 or GSTP1 or MGST2 or GSTT2 or GSTZ1 or GSTT2B or GSTM1 or GSTM5 or GSTM3 or MGST3 or GSTO1 or HPGDS or GSTM4 or GSTA4 or GSTA3 or GSTA5 or GSTK1 or GSTM2 or GSTA1 or GSTA2

34. HMR_2072, EC 2.5.1.18
   2-hydroxyestrone-4-S-glutathione <-> estrone-2,3-quinone + GSH  (cytosol)
   Genes: MGST1 or GSTO2 or GSTP1 or MGST2 or GSTT2 or GSTZ1 or GSTT2B or GSTM1 or GSTM5 or GSTM3 or MGST3 or GSTO1 or HPGDS or GSTM4 or GSTA4 or GSTA3 or GSTA5 or GSTK1 or GSTM2 or GSTA1 or GSTA2

35. HMR_2083, EC 2.5.1.18
   4-hydroxyestrone-2-S-glutathione <-> estrone-3,4-quinone + GSH  (cytosol)
   Genes: MGST1 or GSTO2 or GSTP1 or MGST2 or GSTT2 or GSTZ1 or GSTT2B or GSTM1 or GSTM5 or GSTM3 or MGST3 or GSTO1 or HPGDS or GSTM4 or GSTA4 or GSTA3 or GSTA5 or GSTK1 or GSTM2 or GSTA1 or GSTA2

36. HMR_2095, EC 2.5.1.18
   17beta-estradiol-3,4-quinone + GSH <-> 4-hydroxy-17beta-estradiol-2-S-glutathione  (cytosol)
   Genes: MGST1 or GSTO2 or GSTP1 or MGST2 or GSTT2 or GSTZ1 or GSTT2B or GSTM1 or GSTM5 or GSTM3 or MGST3 or GSTO1 or HPGDS or GSTM4 or GSTA4 or GSTA3 or GSTA5 or GSTK1 or GSTM2 or GSTA1 or GSTA2

37. HMR_2106, EC 2.5.1.18
   17beta-estradiol-2,3-quinone + GSH <-> 2-hydroxy-17beta-estradiol-4-S-glutathione  (cytosol)
   Genes: MGST1 or GSTO2 or GSTP1 or MGST2 or GSTT2 or GSTZ1 or GSTT2B or GSTM1 or GSTM5 or GSTM3 or MGST3 or GSTO1 or HPGDS or GSTM4 or GSTA4 or GSTA3 or GSTA5 or GSTK1 or GSTM2 or GSTA1 or GSTA2

38. HMR_2110, EC 2.5.1.18
   17beta-estradiol-2,3-quinone + GSH <-> 2-hydroxy-17beta-estradiol-1-S-glutathione  (cytosol)
   Genes: MGST1 or GSTO2 or GSTP1 or MGST2 or GSTT2 or GSTZ1 or GSTT2B or GSTM1 or GSTM5 or GSTM3 or MGST3 or GSTO1 or HPGDS or GSTM4 or GSTA4 or GSTA3 or GSTA5 or GSTK1 or GSTM2 or GSTA1 or GSTA2

39. HMR_2069, EC 2.5.1.18
   2-hydroxyestrone-1-S-glutathione <-> estrone-2,3-quinone + GSH  (mitochondria)
   Genes: MGST1 or GSTO2 or GSTP1 or MGST2 or GSTT2 or GSTZ1 or GSTT2B or GSTM1 or GSTM5 or GSTM3 or MGST3 or GSTO1 or HPGDS or GSTM4 or GSTA4 or GSTA3 or GSTA5 or GSTK1 or GSTM2 or GSTA1 or GSTA2

40. HMR_2073, EC 2.5.1.18
   2-hydroxyestrone-4-S-glutathione <-> estrone-2,3-quinone + GSH  (mitochondria)
   Genes: MGST1 or GSTO2 or GSTP1 or MGST2 or GSTT2 or GSTZ1 or GSTT2B or GSTM1 or GSTM5 or GSTM3 or MGST3 or GSTO1 or HPGDS or GSTM4 or GSTA4 or GSTA3 or GSTA5 or GSTK1 or GSTM2 or GSTA1 or GSTA2

41. HMR_2084, EC 2.5.1.18
   4-hydroxyestrone-2-S-glutathione <-> estrone-3,4-quinone + GSH  (mitochondria)
   Genes: MGST1 or GSTO2 or GSTP1 or MGST2 or GSTT2 or GSTZ1 or GSTT2B or GSTM1 or GSTM5 or GSTM3 or MGST3 or GSTO1 or HPGDS or GSTM4 or GSTA4 or GSTA3 or GSTA5 or GSTK1 or GSTM2 or GSTA1 or GSTA2

42. HMR_2096, EC 2.5.1.18
   17beta-estradiol-3,4-quinone + GSH <-> 4-hydroxy-17beta-estradiol-2-S-glutathione  (mitochondria)
   Genes: MGST1 or GSTO2 or GSTP1 or MGST2 or GSTT2 or GSTZ1 or GSTT2B or GSTM1 or GSTM5 or GSTM3 or MGST3 or GSTO1 or HPGDS or GSTM4 or GSTA4 or GSTA3 or GSTA5 or GSTK1 or GSTM2 or GSTA1 or GSTA2

43. HMR_2107, EC 2.5.1.18
   17beta-estradiol-2,3-quinone + GSH <-> 2-hydroxy-17beta-estradiol-4-S-glutathione  (mitochondria)
   Genes: MGST1 or GSTO2 or GSTP1 or MGST2 or GSTT2 or GSTZ1 or GSTT2B or GSTM1 or GSTM5 or GSTM3 or MGST3 or GSTO1 or HPGDS or GSTM4 or GSTA4 or GSTA3 or GSTA5 or GSTK1 or GSTM2 or GSTA1 or GSTA2

44. HMR_2111, EC 2.5.1.18
   17beta-estradiol-2,3-quinone + GSH <-> 2-hydroxy-17beta-estradiol-1-S-glutathione  (mitochondria)
   Genes: MGST1 or GSTO2 or GSTP1 or MGST2 or GSTT2 or GSTZ1 or GSTT2B or GSTM1 or GSTM5 or GSTM3 or MGST3 or GSTO1 or HPGDS or GSTM4 or GSTA4 or GSTA3 or GSTA5 or GSTK1 or GSTM2 or GSTA1 or GSTA2

45. HMR_2070, EC 2.5.1.18
   2-hydroxyestrone-1-S-glutathione <-> estrone-2,3-quinone + GSH  (endoplasmic reticulum)
   Genes: MGST1 or GSTO2 or GSTP1 or MGST2 or GSTT2 or GSTZ1 or GSTT2B or GSTM1 or GSTM5 or GSTM3 or MGST3 or GSTO1 or HPGDS or GSTM4 or GSTA4 or GSTA3 or GSTA5 or GSTK1 or GSTM2 or GSTA1 or GSTA2

46. HMR_2074, EC 2.5.1.18
   2-hydroxyestrone-4-S-glutathione <-> estrone-2,3-quinone + GSH  (endoplasmic reticulum)
   Genes: MGST1 or GSTO2 or GSTP1 or MGST2 or GSTT2 or GSTZ1 or GSTT2B or GSTM1 or GSTM5 or GSTM3 or MGST3 or GSTO1 or HPGDS or GSTM4 or GSTA4 or GSTA3 or GSTA5 or GSTK1 or GSTM2 or GSTA1 or GSTA2

47. HMR_2085, EC 2.5.1.18
   4-hydroxyestrone-2-S-glutathione <-> estrone-3,4-quinone + GSH  (endoplasmic reticulum)
   Genes: MGST1 or GSTO2 or GSTP1 or MGST2 or GSTT2 or GSTZ1 or GSTT2B or GSTM1 or GSTM5 or GSTM3 or MGST3 or GSTO1 or HPGDS or GSTM4 or GSTA4 or GSTA3 or GSTA5 or GSTK1 or GSTM2 or GSTA1 or GSTA2

48. HMR_2097, EC 2.5.1.18
   17beta-estradiol-3,4-quinone + GSH <-> 4-hydroxy-17beta-estradiol-2-S-glutathione  (endoplasmic reticulum)
   Genes: MGST1 or GSTO2 or GSTP1 or MGST2 or GSTT2 or GSTZ1 or GSTT2B or GSTM1 or GSTM5 or GSTM3 or MGST3 or GSTO1 or HPGDS or GSTM4 or GSTA4 or GSTA3 or GSTA5 or GSTK1 or GSTM2 or GSTA1 or GSTA2

49. HMR_2108, EC 2.5.1.18
   17beta-estradiol-2,3-quinone + GSH <-> 2-hydroxy-17beta-estradiol-4-S-glutathione  (endoplasmic reticulum)
   Genes: MGST1 or GSTO2 or GSTP1 or MGST2 or GSTT2 or GSTZ1 or GSTT2B or GSTM1 or GSTM5 or GSTM3 or MGST3 or GSTO1 or HPGDS or GSTM4 or GSTA4 or GSTA3 or GSTA5 or GSTK1 or GSTM2 or GSTA1 or GSTA2

50. HMR_2112, EC 2.5.1.18
   17beta-estradiol-2,3-quinone + GSH <-> 2-hydroxy-17beta-estradiol-1-S-glutathione  (endoplasmic reticulum)
   Genes: MGST1 or GSTO2 or GSTP1 or MGST2 or GSTT2 or GSTZ1 or GSTT2B or GSTM1 or GSTM5 or GSTM3 or MGST3 or GSTO1 or HPGDS or GSTM4 or GSTA4 or GSTA3 or GSTA5 or GSTK1 or GSTM2 or GSTA1 or GSTA2

51. HMR_2071, EC 2.5.1.18
   2-hydroxyestrone-1-S-glutathione <-> estrone-2,3-quinone + GSH  (peroxisome)
   Genes: MGST1 or GSTO2 or GSTP1 or MGST2 or GSTT2 or GSTZ1 or GSTT2B or GSTM1 or GSTM5 or GSTM3 or MGST3 or GSTO1 or HPGDS or GSTM4 or GSTA4 or GSTA3 or GSTA5 or GSTK1 or GSTM2 or GSTA1 or GSTA2

52. HMR_2075, EC 2.5.1.18
   2-hydroxyestrone-4-S-glutathione <-> estrone-2,3-quinone + GSH  (peroxisome)
   Genes: MGST1 or GSTO2 or GSTP1 or MGST2 or GSTT2 or GSTZ1 or GSTT2B or GSTM1 or GSTM5 or GSTM3 or MGST3 or GSTO1 or HPGDS or GSTM4 or GSTA4 or GSTA3 or GSTA5 or GSTK1 or GSTM2 or GSTA1 or GSTA2

53. HMR_2086, EC 2.5.1.18
   4-hydroxyestrone-2-S-glutathione <-> estrone-3,4-quinone + GSH  (peroxisome)
   Genes: MGST1 or GSTO2 or GSTP1 or MGST2 or GSTT2 or GSTZ1 or GSTT2B or GSTM1 or GSTM5 or GSTM3 or MGST3 or GSTO1 or HPGDS or GSTM4 or GSTA4 or GSTA3 or GSTA5 or GSTK1 or GSTM2 or GSTA1 or GSTA2

54. HMR_2098, EC 2.5.1.18
   17beta-estradiol-3,4-quinone + GSH <-> 4-hydroxy-17beta-estradiol-2-S-glutathione  (peroxisome)
   Genes: MGST1 or GSTO2 or GSTP1 or MGST2 or GSTT2 or GSTZ1 or GSTT2B or GSTM1 or GSTM5 or GSTM3 or MGST3 or GSTO1 or HPGDS or GSTM4 or GSTA4 or GSTA3 or GSTA5 or GSTK1 or GSTM2 or GSTA1 or GSTA2

55. HMR_2109, EC 2.5.1.18
   17beta-estradiol-2,3-quinone + GSH <-> 2-hydroxy-17beta-estradiol-4-S-glutathione  (peroxisome)
   Genes: MGST1 or GSTO2 or GSTP1 or MGST2 or GSTT2 or GSTZ1 or GSTT2B or GSTM1 or GSTM5 or GSTM3 or MGST3 or GSTO1 or HPGDS or GSTM4 or GSTA4 or GSTA3 or GSTA5 or GSTK1 or GSTM2 or GSTA1 or GSTA2

56. HMR_2113, EC 2.5.1.18
   17beta-estradiol-2,3-quinone + GSH <-> 2-hydroxy-17beta-estradiol-1-S-glutathione  (peroxisome)
   Genes: MGST1 or GSTO2 or GSTP1 or MGST2 or GSTT2 or GSTZ1 or GSTT2B or GSTM1 or GSTM5 or GSTM3 or MGST3 or GSTO1 or HPGDS or GSTM4 or GSTA4 or GSTA3 or GSTA5 or GSTK1 or GSTM2 or GSTA1 or GSTA2

57. Peroxidase (HMR_2089), EC 1.11.1.7, 1.11.1.8, 1.11.2.2
   17beta-estradiol-3,4-semiquinone + 2 H2O <-> 4-hydroxy-17beta-estradiol + H2O2  (lysosome)
   Genes: MPO or TPO or PRDX6 or EPX or LPO

58. HMR_2100, EC 1.11.1.7, 1.11.1.8, 1.11.2.2
   17beta-estradiol-2,3-semiquinone + 2 H+ + H2O <-> 2-hydroxyestradiol-17beta + H2O2  (lysosome)
   Genes: MPO or TPO or PRDX6 or EPX or LPO